AGORA2 Pseudomonas aeruginosa DQ8: NAD metabolism
Organism: Pseudomonas aeruginosa DQ8
23 reactions and 30 genes.
Reactions are grouped by the subsystem they have in other AGORA2 strains.

reaction | equation | compartment | EC | gene rule | PMID
ASPO2: L-aspartate oxidase | L-aspartate + NAD+ → 2 H+ + Iminoaspartate + NADH | cytoplasm | 1.4.3.16 | WP_003130116.1 | -
QULNS: quinolinate synthase | Dihydroxyacetone phosphate + Iminoaspartate → 2 H2O + phosphate + quinolinate(2-) | cytoplasm | 4.1.99.- | 1211113.3.815.peg | -
NNDPR: Nicotinate-Nucleotide Diphosphorylase (Carboxylating) | 2 H+ + 5-Phospho-alpha-D-ribose 1-diphosphate + quinolinate(2-) → CO2 + Nicotinate D-ribonucleotide + Diphosphate | cytoplasm | 2.4.2.19 | 1211113.3.3063.peg | -
NNATr: Nicotinate-Nucleotide Adenylyltransferase | ATP + H+ + Nicotinate D-ribonucleotide → Deamino-NAD+ + Diphosphate | cytoplasm | 2.7.7.1, 2.7.7.18 | 1211113.3.5279_4.peg or 1211113.3.5690.peg | -
NADS1: NAD synthase (nh3) | ATP + Deamino-NAD+ + Ammonium → AMP + H+ + NAD+ + Diphosphate | cytoplasm | 6.3.1.5, 6.3.5.1 | 1211113.3.5282.peg | -
NADS2: NAD Synthase (Glutamine-Hydrolysing) | ATP + Deamino-NAD+ + L-glutamine + H2O → AMP + L-glutamate + H+ + NAD+ + Diphosphate | cytoplasm | 6.3.5.1 | WP_003113821.1 | -
NNDMBRT: Nicotinate-nucleotide dimethylbenzimidazole phosphoribosyltransferase | 5,6-Dimethylbenzimidazole + Nicotinate D-ribonucleotide → N1-(5-Phospho-alpha-D-ribosyl)-5,6-dimethylbenzimidazole + H+ + Nicotinate | cytoplasm | 2.4.2.21 | - | -
NAPRT: NAPRTase | H+ + Nicotinate + 5-Phospho-alpha-D-ribose 1-diphosphate → Nicotinate D-ribonucleotide + Diphosphate | cytoplasm | 2.4.2.11 | B350_RS0120280 or WP_019396388.1 or B350_RS0127400 or WP_003099996.1 | -
NT5C: Nicotinate D-Ribonucleotide Phosphohydrolase | H2O + Nicotinate D-ribonucleotide → Nicotinate D-ribonucleoside + phosphate | cytoplasm | 3.1.3.-, 3.1.3.5 | WP_003118497.1 | -
NP1_r: nucleotide phosphatase | H+ + Nicotinate + alpha-D-Ribose 1-phosphate ⇌ Nicotinate D-ribonucleoside + phosphate | cytoplasm | 2.4.2.1 | B350_RS0116495 | -
r0527: Nicotinamide-D-Ribonucleotide Amidohydrolase | H2O + NMN ⇌ Ammonium + Nicotinate D-ribonucleotide | cytoplasm | 3.5.1.42 | B350_RS34900 or B350_RS0117825 | -
ASPO5: L-aspartate oxidase | L-aspartate + Fumarate → H+ + Iminoaspartate + Succinate | cytoplasm | 1.4.3.16 | - | -
ASPO6: L-aspartate oxidase | L-aspartate + O2 → Hydrogen peroxide + H+ + Iminoaspartate | cytoplasm | 1.4.3.16 | 1211113.3.5985.peg or 1211113.3.5986.peg | -
HMR_7677: Aldehyde:Oxygen Oxidoreductase | 1-methylnicotinamide + H2O + O2 → N1-Methyl-4-Pyridone-5-Carboxamide + Hydrogen peroxide + H+ | cytoplasm | 1.2.3.1 | WP_019396809.1 or WP_014603034.1 | -
HMR_7678: Aldehyde:Oxygen Oxidoreductase | 1-methylnicotinamide + H2O + O2 → N1-Methyl-2-Pyridone-5-Carboxamide + Hydrogen peroxide + H+ | cytoplasm | 1.2.3.1 | WP_014603034.1 or WP_019396809.1 | -
L_ASPR: L-aspartate:nad[c]P+ oxidoreductase (deaminating) | L-aspartate + NADP+ → 2 H+ + Iminoaspartate + NADPH | cytoplasm | 1.4.1.21 | WP_003130116.1 | -
NADK: NAD Kinase | ATP + NAD+ → ADP + H+ + NADP+ | cytoplasm | 2.7.1.23 | B350_RS0103380 | -
NADK2: NAD kinase (dTTP) | dTTP + NAD+ → dTDP + H+ + NADP+ | cytoplasm | 2.7.1.23 | B350_RS0103380 | -
NMNAT: nicotinamide-nucleotide adenylyltransferase | ATP + H+ + NMN → NAD+ + Diphosphate | cytoplasm | 2.7.7.1, 2.7.7.18 | B350_RS0129475 or B350_RS0127390 | -
NMNPH: NMN phosphatase | ADP + H+ + NMN → ATP + N-Ribosylnicotinamide | cytoplasm | 3.1.3.2 | B350_RS0128235 or B350_RS0111335 | -
PNP: Purine-Nucleoside Phosphorylase | phosphate + N-Ribosylnicotinamide ⇌ H+ + Nicotinamide + alpha-D-Ribose 1-phosphate | cytoplasm | 2.4.2.-, 2.4.2.1 | B350_RS0116495 | -
NNAM: nicotinamidase | H2O + Nicotinamide → Nicotinate + Ammonium | cytoplasm | 3.5.1.19 | B350_RS0127395 | -
THD1: NAD(P) transhydrogenase (B-specific) | NAD+ + NADPH ⇌ NADH + NADP+ | cytoplasm | 1.6.1.1 | WP_003091177.1 or B350_RS0101535 or B350_RS0113240 or B350_RS0113235 or B350_RS0113245 | -

Genes: WP_003130116.1, 1211113.3.5985.peg, 1211113.3.5986.peg, WP_019396809.1, WP_014603034.1, B350_RS0103380, 1211113.3.5282.peg, WP_003113821.1, B350_RS0120280, WP_019396388.1, B350_RS0127400, WP_003099996.1, B350_RS0129475, B350_RS0127390, B350_RS0128235, B350_RS0111335, B350_RS0127395, 1211113.3.5279_4.peg, 1211113.3.5690.peg, 1211113.3.3063.peg, B350_RS0116495, WP_003118497.1, 1211113.3.815.peg, WP_003091177.1, B350_RS0101535, B350_RS0113240, B350_RS0113235, B350_RS0113245, B350_RS34900, B350_RS0117825